1262946.0 (lanl/friendlyNets): Pantothenate and CoA biosynthesis
Organism: Roseburia sp. CAG:380
12 reactions and 8 genes.
The model file names no subsystems; reactions are grouped by the subsystem or pathway that their identifiers have in BiGG, VMH, KEGG or MetaCyc, so a group may be only a fragment of its pathway.

- apo-ACP + CoA <=> Adenosine 3-5-bisphosphate + ACP in the cytosol. CoA:apo-[acyl-carrier-protein] pantetheinephosphotransferase (EC 2.7.8.-, 2.7.8.7), encoded by CDC95049.1.
- PAN + ATP => ADP + H+ + 4-phosphopantothenate in the cytosol. ATP:pantothenate 4'-phosphotransferase (EC 2.7.1.33), encoded by CDC93366.1.
- CTP + L-Cysteine + 4-phosphopantothenate => (R)-4'-Phosphopantothenoyl-L-cysteine + PPi + CMP + 2 H+ in the cytosol. (R)-4'-Phosphopantothenate:L-cysteine ligase (EC 6.3.2.5), encoded by CDC96160.1.
- H+ + (R)-4'-Phosphopantothenoyl-L-cysteine => CO2 + Phosphopantetheine in the cytosol. N-[(R)-4'-Phosphopantothenoyl]-L-cysteine carboxy-lyase (EC 4.1.1.36), encoded by CDC96160.1.
- Phosphopantetheine + ATP => PPi + Dephospho-CoA in the cytosol. ATP:pantetheine-4'-phosphate adenylyltransferase (EC 2.7.7.3), encoded by CDC92786.1.
- Dephospho-CoA + ATP => ADP + CoA + H+ in the cytosol. ATP:dephospho-CoA 3'-phosphotransferase (EC 2.7.1.24), encoded by CDC92816.1.
- ATP + L-Cysteine + 4-phosphopantothenate => PPi + AMP + 2 H+ + (R)-4'-Phosphopantothenoyl-L-cysteine in the cytosol. (R)-4'-Phosphopantothenate:L-cysteine ligase (EC 6.3.2.5, 6.3.2.51), encoded by CDC96160.1.
- N-Pantothenoylcysteine + ATP => ADP + H+ + (R)-4'-Phosphopantothenoyl-L-cysteine in the cytosol. ATP:pantothenate 4'-phosphotransferase (EC 2.7.1.33), encoded by CDC93366.1.
- Pantetheine + ATP => ADP + H+ + Phosphopantetheine in the cytosol. ATP:pantothenate 4'-phosphotransferase (EC 2.7.1.33, 2.7.1.34), encoded by CDC93366.1.
- ALCTT + NADPH + H+ <=> NADP + 2,3-Dihydroxy-isovalerate in the cytosol. 2,3-Dihydroxy-3-methylbutanoate:NADP+ oxidoreductase (isomerizing) (EC 1.1.1.86), encoded by CDC96484.1.
- 2,3-Dihydroxy-isovalerate => 3-Methyl-2-oxobutanoate + H2O in the cytosol. 2,3-Dihydroxy-3-methylbutanoate hydro-lyase (EC 4.2.1.9), encoded by CDC95279.1.
- H2O + 3-Methyl-2-oxobutanoate + 5-10-Methylenetetrahydrofolate <=> 2-Dehydropantoate + Tetrahydrofolate in the cytosol. 5,10-Methylenetetrahydrofolate:3-methyl-2-oxobutanoate hydroxymethyltransferase (EC 2.1.2.11), encoded by CDC96169.1.